EMBL GEMs Selenomonas ruminantium subsp lactilytica TAM6421: Cell Envelope Biosynthesis
Organism: Selenomonas ruminantium subsp lactilytica TAM6421
103 reactions and 39 genes.
The model file names no subsystems; reactions are grouped by the subsystem or pathway that their identifiers have in BiGG, VMH, KEGG or MetaCyc, so a group may be only a fragment of its pathway.

1. 3-oxoacyl-[acyl-carrier-protein] reductase (n-C4:0), EC 1.1.1.100
   Acetoacetyl-ACP + H+ + NADPH <=> (3R)-3-Hydroxyacyl-[acyl-carrier protein] + NADP+  (cytosol)
   Genes: WP_014423879.1 or WP_014425314.1

2. 3-hydroxyacyl-[acyl-carrier-protein] dehydratase (n-C4:0), EC 4.2.1.58
   (3R)-3-Hydroxyacyl-[acyl-carrier protein] => But-2-enoyl-[acyl-carrier protein] + H2O  (cytosol)
   Genes: WP_014425725.1

3. Enoyl-[acyl-carrier-protein] reductase (NADH) (n-C4:0), EC 2.3.1.-
   But-2-enoyl-[acyl-carrier protein] + H+ + NADH => Butyryl-ACP (n-C4:0ACP) + NAD+  (cytosol)
   Genes: WP_014423877.1

4. 3-oxoacyl-[acyl-carrier-protein] synthase (n-C6:0), EC 2.3.1.86
   Butyryl-ACP (n-C4:0ACP) + H+ + Malonyl-[acyl-carrier protein] => 3-Oxohexanoyl-[acyl-carrier protein] + Acyl carrier protein + CO2  (cytosol)
   Genes: WP_014423882.1

5. 3-oxoacyl-[acyl-carrier-protein] reductase (n-C6:0), EC 2.3.1.86
   3-Oxohexanoyl-[acyl-carrier protein] + H+ + NADPH <=> (R)-3-Hydroxyhexanoyl-[acyl-carrier protein] + NADP+  (cytosol)
   Genes: WP_014423879.1 or WP_014425314.1

6. 3-hydroxyacyl-[acyl-carrier-protein] dehydratase (n-C6:0), EC 4.2.1.59
   (R)-3-Hydroxyhexanoyl-[acyl-carrier protein] => H2O + Trans-Hex-2-enoyl-[acyl-carrier protein]  (cytosol)
   Genes: WP_014425725.1

7. Enoyl-[acyl-carrier-protein] reductase (NADH) (n-C6:0), EC 2.3.1.-
   H+ + NADH + Trans-Hex-2-enoyl-[acyl-carrier protein] => Hexanoyl-ACP (n-C6:0ACP) + NAD+  (cytosol)
   Genes: WP_014423877.1

8. 3-oxoacyl-[acyl-carrier-protein] synthase (n-C8:0), EC 2.3.1.86
   H+ + Hexanoyl-ACP (n-C6:0ACP) + Malonyl-[acyl-carrier protein] => 3-Oxooctanoyl-[acyl-carrier protein] + Acyl carrier protein + CO2  (cytosol)
   Genes: WP_014423882.1

9. 3-oxoacyl-[acyl-carrier-protein] reductase (n-C8:0), EC 2.3.1.86
   3-Oxooctanoyl-[acyl-carrier protein] + H+ + NADPH <=> (R)-3-Hydroxyoctanoyl-[acyl-carrier protein] + NADP+  (cytosol)
   Genes: WP_014423879.1 or WP_014425314.1

10. 3-hydroxyacyl-[acyl-carrier-protein] dehydratase (n-C8:0), EC 4.2.1.59
   (R)-3-Hydroxyoctanoyl-[acyl-carrier protein] => H2O + Trans-Oct-2-enoyl-[acyl-carrier protein]  (cytosol)
   Genes: WP_014425725.1

11. Enoyl-[acyl-carrier-protein] reductase (NADH) (n-C8:0), EC 2.3.1.-
   H+ + NADH + Trans-Oct-2-enoyl-[acyl-carrier protein] => NAD+ + Octanoyl-ACP (n-C8:0ACP)  (cytosol)
   Genes: WP_014423877.1

12. 3-oxoacyl-[acyl-carrier-protein] synthase (n-C10:0), EC 2.3.1.86
   H+ + Malonyl-[acyl-carrier protein] + Octanoyl-ACP (n-C8:0ACP) => 3-Oxodecanoyl-[acyl-carrier protein] + Acyl carrier protein + CO2  (cytosol)
   Genes: WP_014423882.1

13. 3-oxoacyl-[acyl-carrier-protein] reductase (n-C10:0), EC 2.3.1.86
   3-Oxodecanoyl-[acyl-carrier protein] + H+ + NADPH <=> (R)-3-Hydroxydecanoyl-[acyl-carrier protein] + NADP+  (cytosol)
   Genes: WP_014423879.1 or WP_014425314.1

14. 3-hydroxyacyl-[acyl-carrier-protein] dehydratase (n-C10:0), EC 4.2.1.59
   (R)-3-Hydroxydecanoyl-[acyl-carrier protein] => H2O + Trans-Dec-2-enoyl-[acyl-carrier protein]  (cytosol)
   Genes: WP_014425725.1

15. Enoyl-[acyl-carrier-protein] reductase (NADH) (n-C10:0), EC 2.3.1.-
   H+ + NADH + Trans-Dec-2-enoyl-[acyl-carrier protein] => Decanoyl-ACP (n-C10:0ACP) + NAD+  (cytosol)
   Genes: WP_014423877.1

16. 3-oxoacyl-[acyl-carrier-protein] synthase (n-C12:0), EC 2.3.1.86
   Decanoyl-ACP (n-C10:0ACP) + H+ + Malonyl-[acyl-carrier protein] => 3-Oxododecanoyl-[acyl-carrier protein] + Acyl carrier protein + CO2  (cytosol)
   Genes: WP_014423882.1

17. 3-oxoacyl-[acyl-carrier-protein] reductase (n-C12:0), EC 2.3.1.86
   3-Oxododecanoyl-[acyl-carrier protein] + H+ + NADPH <=> (R)-3-Hydroxydodecanoyl-[acyl-carrier protein] + NADP+  (cytosol)
   Genes: WP_014423879.1 or WP_014425314.1

18. 3-hydroxyacyl-[acyl-carrier-protein] dehydratase (n-C12:0), EC 4.2.1.59
   (R)-3-Hydroxydodecanoyl-[acyl-carrier protein] => H2O + Trans-Dodec-2-enoyl-[acyl-carrier protein]  (cytosol)
   Genes: WP_014425725.1

19. Enoyl-[acyl-carrier-protein] reductase (NADH) (n-C12:0), EC 2.3.1.-
   H+ + NADH + Trans-Dodec-2-enoyl-[acyl-carrier protein] => Dodecanoyl-ACP (n-C12:0ACP) + NAD+  (cytosol)
   Genes: WP_014423877.1

20. 3-oxoacyl-[acyl-carrier-protein] synthase (n-C14:0), EC 2.3.1.86
   Dodecanoyl-ACP (n-C12:0ACP) + H+ + Malonyl-[acyl-carrier protein] => 3-Oxotetradecanoyl-[acyl-carrier protein] + Acyl carrier protein + CO2  (cytosol)
   Genes: WP_014423882.1

21. 3-oxoacyl-[acyl-carrier-protein] reductase (n-C14:0), EC 2.3.1.86
   3-Oxotetradecanoyl-[acyl-carrier protein] + H+ + NADPH <=> (R)-3-Hydroxytetradecanoyl-[acyl-carrier protein] + NADP+  (cytosol)
   Genes: WP_014423879.1 or WP_014425314.1

22. 3-hydroxyacyl-[acyl-carrier-protein] dehydratase (n-C14:0), EC 4.2.1.59
   (R)-3-Hydroxytetradecanoyl-[acyl-carrier protein] => H2O + Trans-Tetradec-2-enoyl-[acyl-carrier protein]  (cytosol)
   Genes: WP_014425725.1

23. Enoyl-[acyl-carrier-protein] reductase (NADH) (n-C14:0), EC 2.3.1.-
   H+ + NADH + Trans-Tetradec-2-enoyl-[acyl-carrier protein] => Myristoyl-ACP (n-C14:0ACP) + NAD+  (cytosol)
   Genes: WP_014423877.1

24. 3-oxoacyl-[acyl-carrier-protein] synthase (n-C16:0), EC 2.3.1.86
   H+ + Malonyl-[acyl-carrier protein] + Myristoyl-ACP (n-C14:0ACP) => 3-Oxohexadecanoyl-[acyl-carrier protein] + Acyl carrier protein + CO2  (cytosol)
   Genes: WP_014423882.1

25. 3-oxoacyl-[acyl-carrier-protein] reductase (n-C16:0), EC 2.3.1.86
   3-Oxohexadecanoyl-[acyl-carrier protein] + H+ + NADPH <=> R-3-hydroxypalmitoyl-[acyl-carrier protein] + NADP+  (cytosol)
   Genes: WP_014423879.1 or WP_014425314.1

26. 3-hydroxyacyl-[acyl-carrier-protein] dehydratase (n-C16:0), EC 4.2.1.59
   R-3-hydroxypalmitoyl-[acyl-carrier protein] => H2O + Trans-Hexadec-2-enoyl-[acyl-carrier protein]  (cytosol)
   Genes: WP_014425725.1

27. Enoyl-[acyl-carrier-protein] reductase (NADH) (n-C16:0), EC 1.3.1.9
   H+ + NADH + Trans-Hexadec-2-enoyl-[acyl-carrier protein] => NAD+ + Palmitoyl-ACP (n-C16:0ACP)  (cytosol)
   Genes: WP_014423877.1

28. 3-oxoacyl-[acyl-carrier-protein] synthase (n-C18:0), EC 2.3.1.41
   H+ + Malonyl-[acyl-carrier protein] + Palmitoyl-ACP (n-C16:0ACP) => 3-Oxooctadecanoyl-[acyl-carrier protein] + Acyl carrier protein + CO2  (cytosol)
   Genes: WP_014423882.1

29. 3-oxoacyl-[acyl-carrier-protein] reductase (n-C18:0), EC 1.1.1.100
   3-Oxooctadecanoyl-[acyl-carrier protein] + H+ + NADPH <=> (R)-3-Hydroxyoctadecanoyl-[acyl-carrier protein] + NADP+  (cytosol)
   Genes: WP_014423879.1 or WP_014425314.1

30. 3-hydroxyacyl-[acyl-carrier-protein] dehydratase (n-C18:0), EC 4.2.1.61
   (R)-3-Hydroxyoctadecanoyl-[acyl-carrier protein] => H2O + Trans-octadec-2-enoyl-[acyl-carrier protein]  (cytosol)
   Genes: WP_014425725.1

31. Enoyl-[acyl-carrier-protein] reductase (NADH) (n-C18:0), EC 1.3.1.9
   H+ + NADH + Trans-octadec-2-enoyl-[acyl-carrier protein] => NAD+ + Octadecanoyl-ACP (n-C18:0ACP)  (cytosol)
   Genes: WP_014423877.1

32. Acyl-[acyl-carrier-protein] synthetase  (n-C16:1)
   Acyl carrier protein + ATP + Hexadecenoate (n-C16:1) => AMP + Cis-hexadec-9-enoyl-[acyl-carrier protein] (n-C16:1) + Diphosphate  (cytosol)

33. 3-oxoacyl-[acyl-carrier-protein] synthase (n-C18:1), EC 2.3.1.179
   H+ + Cis-hexadec-9-enoyl-[acyl-carrier protein] (n-C16:1) + Malonyl-[acyl-carrier protein] => 3-oxo-cis-vacc-11-enoyl-[acyl-carrier protein] + Acyl carrier protein + CO2  (cytosol)
   Genes: WP_014423882.1

34. 3-oxoacyl-[acyl-carrier-protein] reductase (n-C18:1), EC 1.1.1.100
   3-oxo-cis-vacc-11-enoyl-[acyl-carrier protein] + H+ + NADPH => (R)-3-hydroxy-cis-vacc-11-enoyl-[acyl-carrier protein] + NADP+  (cytosol)
   Genes: WP_014423879.1 or WP_014425314.1

35. 3-hydroxyacyl-[acyl-carrier-protein] dehydratase (n-C18:1), EC 4.2.1.61
   (R)-3-hydroxy-cis-vacc-11-enoyl-[acyl-carrier protein] => H2O + Trans-3-cis-11-vacceoyl-[acyl-carrier protein]  (cytosol)
   Genes: WP_014425725.1

36. Enoyl-[acyl-carrier-protein] reductase (NADH) (n-C18:1), EC 1.3.1.9
   H+ + NADH + Trans-3-cis-11-vacceoyl-[acyl-carrier protein] => NAD+ + Cis-octadec-11-enoyl-[acyl-carrier protein] (n-C18:1)  (cytosol)
   Genes: WP_014423877.1

37. Acyl-[acyl-carrier-protein] synthetase  (n-C12:0), EC 6.2.1.
   Acyl carrier protein + ATP + Dodecanoate (n-C12:0) => AMP + Dodecanoyl-ACP (n-C12:0ACP) + Diphosphate  (cytosol)

38. Acyl-[acyl-carrier-protein] synthetase  (n-C10:0), EC 6.2.1.20
   Acyl carrier protein + ATP + Decanoate (n-C10:0) => AMP + Decanoyl-ACP (n-C10:0ACP) + Diphosphate  (cytosol)

39. Acyl-[acyl-carrier-protein] synthetase  (n-C8:0), EC 6.2.1.
   Acyl carrier protein + ATP + Octanoate (n-C8:0) => AMP + Octanoyl-ACP (n-C8:0ACP) + Diphosphate  (cytosol)

40. Trans-2-decenoyl-ACP isomerase
   Trans-Dec-2-enoyl-[acyl-carrier protein] <=> Cis-dec-3-enoyl-[acyl-carrier protein] (n-C10:1)  (cytosol)
   Genes: WP_014425725.1

41. 3-oxoacyl-[acyl-carrier-protein] synthase (n-C12:1), EC 2.3.1.41
   Cis-dec-3-enoyl-[acyl-carrier protein] (n-C10:1) + H+ + Malonyl-[acyl-carrier protein] => 3-oxo-cis-dodec-5-enoyl-[acyl-carrier protein] + Acyl carrier protein + CO2  (cytosol)
   Genes: WP_014423882.1

42. 3-oxoacyl-[acyl-carrier-protein] reductase (n-C12:1), EC 1.1.1.100
   3-oxo-cis-dodec-5-enoyl-[acyl-carrier protein] + H+ + NADPH => (R)-3-hydroxy-cis-dodec-5-enoyl-[acyl-carrier protein] + NADP+  (cytosol)
   Genes: WP_014423879.1 or WP_014425314.1

43. 3-hydroxyacyl-[acyl-carrier-protein] dehydratase (n-C12:1), EC 4.2.1.61
   (R)-3-hydroxy-cis-dodec-5-enoyl-[acyl-carrier protein] => H2O + Trans-3-cis-5-dodecenoyl-[acyl-carrier protein]  (cytosol)
   Genes: WP_014425725.1

44. Enoyl-[acyl-carrier-protein] reductase (NADH) (n-C12:1), EC 1.3.1.9
   H+ + NADH + Trans-3-cis-5-dodecenoyl-[acyl-carrier protein] => Cis-dodec-5-enoyl-[acyl-carrier protein] (n-C12:1) + NAD+  (cytosol)
   Genes: WP_014423877.1

45. 3-oxoacyl-[acyl-carrier-protein] synthase (n-C14:1), EC 2.3.1.41
   Cis-dodec-5-enoyl-[acyl-carrier protein] (n-C12:1) + H+ + Malonyl-[acyl-carrier protein] => 3-oxo-cis-myristol-7-eoyl-[acyl-carrier protein] + Acyl carrier protein + CO2  (cytosol)
   Genes: WP_014423882.1

46. 3-oxoacyl-[acyl-carrier-protein] reductase (n-C14:1), EC 1.1.1.100
   3-oxo-cis-myristol-7-eoyl-[acyl-carrier protein] + H+ + NADPH => (R)-3-hydroxy-cis-myristol-7-eoyl-[acyl-carrier protein] + NADP+  (cytosol)
   Genes: WP_014423879.1 or WP_014425314.1

47. 3-hydroxyacyl-[acyl-carrier-protein] dehydratase (n-C14:1), EC 4.2.1.61
   (R)-3-hydroxy-cis-myristol-7-eoyl-[acyl-carrier protein] => H2O + Trans-3-cis-7-myristoleoyl-[acyl-carrier protein]  (cytosol)
   Genes: WP_014425725.1

48. Enoyl-[acyl-carrier-protein] reductase (NADH) (n-C14:1), EC 1.3.1.9
   H+ + NADH + Trans-3-cis-7-myristoleoyl-[acyl-carrier protein] => NAD+ + Cis-tetradec-7-enoyl-[acyl-carrier protein] (n-C14:1)  (cytosol)
   Genes: WP_014423877.1

49. 3-oxoacyl-[acyl-carrier-protein] synthase (n-C16:1), EC 2.3.1.41
   H+ + Malonyl-[acyl-carrier protein] + Cis-tetradec-7-enoyl-[acyl-carrier protein] (n-C14:1) => 3-oxo-cis-palm-9-eoyl-[acyl-carrier protein] + Acyl carrier protein + CO2  (cytosol)
   Genes: WP_014423882.1

50. 3-oxoacyl-[acyl-carrier-protein] reductase (n-C16:1), EC 1.1.1.100
   3-oxo-cis-palm-9-eoyl-[acyl-carrier protein] + H+ + NADPH => (R)-3-hydroxy-cis-palm-9-eoyl-[acyl-carrier protein] + NADP+  (cytosol)
   Genes: WP_014423879.1 or WP_014425314.1

51. 3-hydroxyacyl-[acyl-carrier-protein] dehydratase (n-C16:1), EC 4.2.1.61
   (R)-3-hydroxy-cis-palm-9-eoyl-[acyl-carrier protein] => H2O + Trans-3-cis-9-palmitoleoyl-[acyl-carrier protein]  (cytosol)
   Genes: WP_014425725.1

52. Enoyl-[acyl-carrier-protein] reductase (NADH) (n-C16:1), EC 1.3.1.9
   H+ + NADH + Trans-3-cis-9-palmitoleoyl-[acyl-carrier protein] => Cis-hexadec-9-enoyl-[acyl-carrier protein] (n-C16:1) + NAD+  (cytosol)
   Genes: WP_014423877.1

53. D-alanine-D-alanine ligase (reversible), EC 6.3.2.4
   2 D-Alanine + ATP <=> ADP + D-Alanyl-D-alanine + H+ + Phosphate  (cytosol)
   Genes: WP_014423573.1

54. UDP-N-acetylmuramoyl-L-alanyl-D-glutamyl-meso-2,6-diaminopimeloyl-D-alanyl-D-alanine synthetase, EC 6.3.2.10
   D-Alanyl-D-alanine + ATP + UDP-N-acetylmuramoyl-L-alanyl-D-gamma-glutamyl-meso-2,6-diaminopimelate => ADP + H+ + Phosphate + UDP-N-acetylmuramoyl-L-alanyl-D-glutamyl-meso-2,6-diaminopimeloyl-D-alanyl-D-alanine  (cytosol)
   Genes: WP_014423568.1

55. Phospho-N-acetylmuramoyl-pentapeptide-transferase (meso-2,6-diaminopimelate), EC 2.7.8.13
   Undecaprenyl phosphate + UDP-N-acetylmuramoyl-L-alanyl-D-glutamyl-meso-2,6-diaminopimeloyl-D-alanyl-D-alanine => Undecaprenyl-diphospho-N-acetylmuramoyl-L-alanyl-D-glutamyl-meso-2,6-diaminopimeloyl-D-alanyl-D-alanine + UMP  (cytosol)
   Genes: WP_014423569.1

56. UDP-N-acetylglucosamine-N-acetylmuramyl-(pentapeptide)pyrophosphoryl-undecaprenol N-acetylglucosamine transferase, EC 2.4.1.227
   UDP-N-acetyl-D-glucosamine + Undecaprenyl-diphospho-N-acetylmuramoyl-L-alanyl-D-glutamyl-meso-2,6-diaminopimeloyl-D-alanyl-D-alanine => H+ + Undecaprenyl-diphospho-N-acetylmuramoyl-(N-acetylglucosamine)-L-ala-D-glu-meso-2,6-diaminopimeloyl-D-ala-D-ala + UDP  (cytosol)
   Genes: WP_014423571.1 or WP_014425313.1

57. Ethanolamine ammonia-lyase, EC 4.3.1.7
   Ethanolamine => Acetaldehyde + Ammonium  (cytosol)
   Genes: WP_014424370.1 and WP_014424371.1

58. Fatty-acid-CoA ligase (decanoate transport via vectoral Co-A coupling)
   ATP [cytosol] + CoA [cytosol] + Decanoate (n-C10:0) [periplasm] + H+ [periplasm] => AMP [cytosol] + Decanoyl-CoA (n-C10:0CoA) [cytosol] + H+ [cytosol] + Diphosphate [cytosol]
   Genes: WP_014431249.1

59. Fatty-acid-CoA thioesterase (decanoate), EC 3.1.2.2
   Decanoyl-CoA (n-C10:0CoA) + H2O => CoA + Decanoate (n-C10:0) + H+  (cytosol)

60. Fatty-acid-CoA ligase (dodecanoate transport via vectoral Co-A coupling)
   ATP [cytosol] + CoA [cytosol] + Dodecanoate (n-C12:0) [periplasm] + H+ [periplasm] => AMP [cytosol] + Dodecanoyl-CoA (n-C12:0CoA) [cytosol] + H+ [cytosol] + Diphosphate [cytosol]
   Genes: WP_014431249.1

61. Fatty-acid-CoA thioesterase (dodecanoate), EC 3.1.2.2
   Dodecanoyl-CoA (n-C12:0CoA) + H2O => CoA + Dodecanoate (n-C12:0) + H+  (cytosol)

62. Fatty-acid-CoA ligase (tetradecanoate transport via vectoral Co-A coupling)
   ATP [cytosol] + CoA [cytosol] + H+ [periplasm] + Tetradecanoate (n-C14:0) [periplasm] => AMP [cytosol] + H+ [cytosol] + Diphosphate [cytosol] + Tetradecanoyl-CoA (n-C14:0CoA) [cytosol]
   Genes: WP_014431249.1

63. Fatty-acid-CoA thioesterase (tetradecanoate), EC 3.1.2.2
   H2O + Tetradecanoyl-CoA (n-C14:0CoA) => CoA + H+ + Tetradecanoate (n-C14:0)  (cytosol)
   Genes: WP_080585524.1

64. Fatty-acid-CoA ligase (tetradecenoate transport via vectoral Co-A coupling)
   ATP [cytosol] + CoA [cytosol] + H+ [periplasm] + Tetradecenoate (n-C14:1) [periplasm] => AMP [cytosol] + H+ [cytosol] + Diphosphate [cytosol] + Tetradecenoyl-CoA (n-C14:1CoA) [cytosol]
   Genes: WP_014431249.1

65. Fatty-acid-CoA ligase (hexadecanoate transport via vectoral Co-A coupling)
   ATP [cytosol] + CoA [cytosol] + H+ [periplasm] + Hexadecanoate (n-C16:0) [periplasm] => AMP [cytosol] + H+ [cytosol] + Palmitoyl-CoA (n-C16:0CoA) [cytosol] + Diphosphate [cytosol]
   Genes: WP_014431249.1

66. Fatty-acid-CoA thioesterase (hexadecanoate), EC 3.1.2.22
   H2O + Palmitoyl-CoA (n-C16:0CoA) => CoA + H+ + Hexadecanoate (n-C16:0)  (cytosol)
   Genes: WP_080585524.1

67. Fatty-acid-CoA ligase (hexadecenoate transport via vectoral Co-A coupling)
   ATP [cytosol] + CoA [cytosol] + H+ [periplasm] + Hexadecenoate (n-C16:1) [periplasm] => AMP [cytosol] + H+ [cytosol] + Hexadecenoyl-CoA (n-C16:1CoA) [cytosol] + Diphosphate [cytosol]
   Genes: WP_014431249.1

68. Fatty-acid-CoA thioesterase (hexadecenoate)
   H2O + Hexadecenoyl-CoA (n-C16:1CoA) => CoA + H+ + Hexadecenoate (n-C16:1)  (cytosol)
   Genes: WP_080585524.1

69. Fatty-acid-CoA ligase (octadecanoate transport via vectoral Co-A coupling)
   ATP [cytosol] + CoA [cytosol] + H+ [periplasm] + Octadecanoate (n-C18:0) [periplasm] => AMP [cytosol] + H+ [cytosol] + Diphosphate [cytosol] + Stearoyl-CoA (n-C18:0CoA) [cytosol]
   Genes: WP_014431249.1

70. Fatty-acid-CoA ligase (octadecenoate transport via vectoral Co-A coupling)
   ATP [cytosol] + CoA [cytosol] + H+ [periplasm] + Octadecenoate (n-C18:1) [periplasm] => AMP [cytosol] + H+ [cytosol] + Octadecenoyl-CoA (n-C18:1CoA) [cytosol] + Diphosphate [cytosol]
   Genes: WP_014431249.1

71. Fatty-acid-CoA ligase (hexanoate transport via vectoral Co-A coupling)
   ATP [cytosol] + CoA [cytosol] + H+ [periplasm] + Hexanoate (n-C6:0) [periplasm] => AMP [cytosol] + H+ [cytosol] + Hexanoyl-CoA (n-C6:0CoA) [cytosol] + Diphosphate [cytosol]
   Genes: WP_014431249.1

72. Fatty-acid-CoA thioesterase (hexanoate)
   H2O + Hexanoyl-CoA (n-C6:0CoA) => CoA + H+ + Hexanoate (n-C6:0)  (cytosol)

73. Fatty-acid-CoA ligase (octanoate transport via vectoral Co-A coupling)
   ATP [cytosol] + CoA [cytosol] + H+ [periplasm] + Octanoate (n-C8:0) [periplasm] => AMP [cytosol] + H+ [cytosol] + Octanoyl-CoA (n-C8:0CoA) [cytosol] + Diphosphate [cytosol]
   Genes: WP_014431249.1

74. Fatty-acid-CoA thioesterase (octanoate)
   H2O + Octanoyl-CoA (n-C8:0CoA) => CoA + H+ + Octanoate (n-C8:0)  (cytosol)

75. Glucosamine-1-phosphate N-acetyltransferase, EC 2.3.1.157
   Acetyl-CoA + D-Glucosamine 1-phosphate => N-Acetyl-D-glucosamine 1-phosphate + CoA + H+  (cytosol)
   Genes: WP_014425032.1

76. UDP-N-acetylglucosamine diphosphorylase, EC 2.7.7.23
   N-Acetyl-D-glucosamine 1-phosphate + H+ + UTP => Diphosphate + UDP-N-acetyl-D-glucosamine  (cytosol)
   Genes: WP_014425032.1

77. UDP-N-acetylglucosamine 1-carboxyvinyltransferase, EC 2.5.1.7
   Phosphoenolpyruvate + UDP-N-acetyl-D-glucosamine => Phosphate + UDP-N-acetyl-3-O-(1-carboxyvinyl)-D-glucosamine  (cytosol)
   Genes: WP_014423316.1

78. UDP-N-acetylenolpyruvoylglucosamine reductase, EC 1.3.1.98
   H+ + NADPH + UDP-N-acetyl-3-O-(1-carboxyvinyl)-D-glucosamine => NADP+ + UDP-N-acetylmuramate  (cytosol)
   Genes: WP_014424339.1

79. UDP-N-acetylmuramoyl-L-alanine synthetase, EC 6.3.2.8
   L-Alanine + ATP + UDP-N-acetylmuramate => ADP + H+ + Phosphate + UDP-N-acetylmuramoyl-L-alanine  (cytosol)
   Genes: WP_014423572.1

80. UDP-N-acetylmuramoyl-L-alanyl-D-glutamate synthetase, EC 6.3.2.9
   ATP + D-Glutamate + UDP-N-acetylmuramoyl-L-alanine => ADP + H+ + Phosphate + UDP-N-acetylmuramoyl-L-alanyl-D-glutamate  (cytosol)
   Genes: WP_014423570.1

81. UDP-N-acetylmuramoyl-L-alanyl-D-glutamyl-meso-2,6-diaminopimelate synthetase, EC 6.3.2.13
   Meso-2,6-Diaminoheptanedioate + ATP + UDP-N-acetylmuramoyl-L-alanyl-D-glutamate => ADP + H+ + Phosphate + UDP-N-acetylmuramoyl-L-alanyl-D-gamma-glutamyl-meso-2,6-diaminopimelate  (cytosol)
   Genes: WP_014423567.1

82. Alpha-D-glucose cytidylyltransferase, EC 2.7.7.33
   CTP + D-Glucose 1-phosphate + H+ <=> Diphosphate + CDP-glucose  (cytosol)
   Genes: WP_041914247.1

83. CDP glucose 4 6 dehydratase, EC 4.2.1.45
   CDP-glucose => H2O + CDP-4-dehydro-6-deoxy-D-glucose  (cytosol)

84. CDP 4 dehydro 6 deoxyglucose reductase
   H+ + NADH + CDP-4-dehydro-6-deoxy-D-glucose => H2O + NAD+ + CDP-4-dehydro-3-6-dideoxy-D-glucose  (cytosol)

85. CDP abequose synthase
   H+ + NADH + CDP-4-dehydro-3-6-dideoxy-D-glucose => NAD+ + CDP-abequose  (cytosol)

86. Glucose-1-phosphate thymidylyltransferase, EC 2.7.7.24
   DTTP + D-Glucose 1-phosphate + H+ => DTDPglucose + Diphosphate  (cytosol)
   Genes: WP_014424861.1 or WP_041914247.1

87. DTDPglucose 4,6-dehydratase, EC 4.2.1.46
   DTDPglucose => DTDP-4-dehydro-6-deoxy-D-glucose + H2O  (cytosol)
   Genes: WP_014423735.1 or WP_014423739.1 or WP_014424643.1 or WP_014424859.1 or WP_014425506.1

88. DTDP-4-dehydrorhamnose 3,5-epimerase, EC 5.1.3.13
   DTDP-4-dehydro-6-deoxy-D-glucose => DTDP-4-dehydro-6-deoxy-L-mannose  (cytosol)
   Genes: WP_014424642.1 or WP_014424860.1

89. DTDP-4-dehydrorhamnose reductase, EC 1.1.1.133
   DTDP-4-dehydro-6-deoxy-L-mannose + H+ + NADPH => DTDP-L-rhamnose + NADP+  (cytosol)
   Genes: WP_014425519.1

90. UTP-glucose-1-phosphate uridylyltransferase (irreversible), EC 2.7.7.9
   D-Glucose 1-phosphate + H+ + UTP => Diphosphate + UDPglucose  (cytosol)
   Genes: WP_014424175.1

91. UDPglucose 6-dehydrogenase, EC 1.1.1.22
   H2O + 2 NAD+ + UDPglucose => 3 H+ + 2 NADH + UDP-D-glucuronate  (cytosol)
   Genes: WP_014425493.1 or WP_014425776.1

92. Glutamine-fructose-6-phosphate transaminase, EC 2.6.1.16
   D-Fructose 6-phosphate + L-Glutamine => D-Glucosamine 6-phosphate + L-Glutamate  (cytosol)
   Genes: WP_014423828.1

93. Phosphoglucosamine mutase, EC 5.4.2.10
   D-Glucosamine 1-phosphate <=> D-Glucosamine 6-phosphate  (cytosol)
   Genes: WP_014424041.1

94. Glutamate racemase, EC 5.1.1.3
   D-Glutamate <=> L-Glutamate  (cytosol)
   Genes: WP_014423656.1

95. Murein D,D-carboxypeptidase (murein5px4p) (periplasm), EC 3.4.16.4
   H2O + Two disacharide linked murein units, pentapeptide crosslinked tetrapeptide (A2pm->D-ala) (middle of chain) => D-Alanine + Two disacharide linked murein units, tetrapeptide corsslinked tetrapeptide (A2pm->D-ala) (middle of chain)  (extracellular space)
   Genes: WP_014425083.1

96. Murein D,D-carboxypeptidase (murein5px4px4p) (periplasm), EC 3.4.16.4
   H2O + Three disacharide linked murein units (pentapeptide crosslinked tetrapeptide (A2pm->D-ala) tetrapeptide corsslinked tetrapeptide (A2pm->D-ala)) (middle of chain) => D-Alanine + Three disacharide linked murein units (tetrapeptide crosslinked tetrapeptide (A2pm->D-ala) & tetrapeptide corsslinked tetrapeptide (A2pm->D-ala)) (middle of chain)  (extracellular space)
   Genes: WP_014425083.1

97. Murein D,D-carboxypeptidase (murein5p5p) (periplasm), EC 3.4.16.4
   H2O + Two linked disacharide pentapeptide murein units (uncrosslinked, middle of chain) => D-Alanine + Two linked disacharide pentapeptide and tetrapeptide murein units (uncrosslinked, middle of chain)  (extracellular space)
   Genes: WP_014425083.1

98. Murein D,D-carboxypeptidase (murein5p4p) (periplasm), EC 3.4.16.4
   H2O + Two linked disacharide pentapeptide and tetrapeptide murein units (uncrosslinked, middle of chain) => D-Alanine + Two linked disacharide tetrapeptide murein units (uncrosslinked, middle of chain)  (extracellular space)
   Genes: WP_014425083.1

99. Murein D,D-carboxypeptidase (murein5p3p) (periplasm), EC 3.4.16.4
   H2O + Two linked disacharide pentapeptide and tripeptide murein units (uncrosslinked, middle of chain) => D-Alanine + Two linked disacharide tetrapeptide and tripeptide murein units (uncrosslinked, middle of chain)  (extracellular space)
   Genes: WP_014425083.1

100. O-antigen Acetyl-Transferase
   Acetyl-CoA + Undecaprenyl diphosphate galactose-rhamnose-mannose-abequose => CoA + Undecaprenyl diphosphate galactose-rhamnose-mannose-abequose-acetyl  (cytosol)

101. Undecaprenyl-diphosphatase
   H2O + Undecaprenyl diphosphate => H+ + Phosphate + Undecaprenyl phosphate  (cytosol)
   Genes: WP_014425274.1 or WP_014431038.1

102. Undecaprenyl phosphate 4-amino-4-deoxy L-arabinose synthase
   Undecaprenyl phosphate + Uridine 5''-diphospho-{beta}-4-deoxy-4-amino-L-arabinose => Undecaprenyl phosphate-4-amino-4-deoxy-L-arabinose + UDP  (cytosol)

103. Undecaprenyl-diphosphatase (periplasm)
   H2O + Undecaprenyl diphosphate => H+ + Phosphate + Undecaprenyl phosphate  (extracellular space)
   Genes: WP_014425274.1